# Cardiolipin Biosynthesis CL(20:3(11Z,14Z,17Z)/20:4(5Z,8Z,11Z,14Z)/20:3(11Z,14Z,17Z)/14:0) (SMP0336099)

Organism: Mus musculus
Category: Metabolite Pathway / Metabolic

## Summary
Cardiolipin (CL) is an important component of the inner mitochondrial membrane where it constitutes about 20% of the total lipid composition. It is essential for the optimal function of numerous enzymes that are involved in mitochondrial energy metabolism (Wikipedia). Cardiolipin biosynthesis occurs mainly in the mitochondria, but there also exists an alternative synthesis route for CDP-diacylglycerol that takes place in the endoplasmic reticulum. This second route may supplement this pathway. All membrane-localized enzymes are coloured dark green in the image. First, dihydroxyacetone phosphate (or glycerone phosphate) from glycolysis is used by the cytosolic enzyme glycerol-3-phosphate dehydrogenase [NAD(+)] to synthesize sn-glycerol 3-phosphate. Second, the mitochondrial outer membrane enzyme glycerol-3-phosphate acyltransferase esterifies an acyl-group to the sn-1 position of sn-glycerol 3-phosphate to form 1-acyl-sn-glycerol 3-phosphate (lysophosphatidic acid or LPA). Third, the enzyme 1-acyl-sn-glycerol-3-phosphate acyltransferase converts LPA into phosphatidic acid (PA or 1,2-diacyl-sn-glycerol 3-phosphate) by esterifying an acyl-group to the sn-2 position of the glycerol backbone. PA is then transferred to the inner mitochondrial membrane to continue cardiolipin synthesis. Fourth, magnesium-dependent phosphatidate cytidylyltransferase catalyzes the conversion of PA into CDP-diacylglycerol. Fifth, CDP-diacylglycerol--glycerol-3-phosphate 3-phosphatidyltransferase synthesizes phosphatidylglycerophosphate (PGP). Sixth, phosphatidylglycerophosphatase and protein-tyrosine phosphatase dephosphorylates PGP to form phosphatidylglycerol (PG). Last, cardiolipin synthase catalyzes the synthesis of cardiolipin by transferring a phosphatidyl group from a second CDP-diacylglycerol to PG. It requires a divalent metal cation cofactor.

## References
PMID 3027100, PMID 3755721, PMID 3015943, PMID 1721057, PMID 16682971, PMID 16141072